AGORA2 Mycobacterium abscessus M115, a genome-scale metabolic model of Mycobacterium abscessus M115: subsystems with one or two reactions
Reactions are grouped by the subsystem they have in other AGORA2 strains.

Polycyclic aromatic hydrocarbon degradation
- 1-Hydroxy-2-naphthoate + 2 H+ + NADH + O2 -> 1,2-Naphthalenediol + CO2 + H2O + NAD+ in the cytoplasm. Salicylate hydroxylase (EC 1.14.13.1), encoded by UUM_RS0113400 or UUM_RS0112630.
- H+ + NADH + O2 + Salicylic acid, o-Hydroxybenzoic acid -> Catechol + CO2 + H2O + NAD+ in the cytoplasm. salicylate,NADH:oxygen oxidoreductase (1-hydroxylating, decarboxylating) (EC 1.14.13.1), encoded by UUM_RS0113400 or UUM_RS0112630.

Carbon fixation pathways in prokaryotes
- 3-hydroxypropanoyl-CoA(4-) <-> H2O + acryloyl-CoA(4-) in the cytoplasm. 3-Hydroxypropionyl-CoA hydro-lyase, encoded by UUM_RS0110585 or UUM_RS0100425 or UUM_RS0108485 or UUM_RS0117750 or UUM_RS0113135 or UUM_RS0107295 or UUM_RS0113295 or UUM_RS0107185 or UUM_RS0102460 or UUM_RS0104115 or UUM_RS0106715 or UUM_RS0123105 or UUM_RS0104105 or UUM_RS0106705 or UUM_RS0111555 or UUM_RS0101060 or UUM_RS0113620 or UUM_RS0100335.

Aminobenzoate degradation
- 4-nitrophenyl phosphate(2-) + H2O -> H+ + phosphate + 4-Hydroxynitrobenzene, p-Nitrophenol in the cytoplasm. 4-Nitrophenyl phosphate phosphohydrolase (EC 3.1.3.1, 3.1.3.2, 3.1.3.41), encoded by UUM_RS0119955.
- Benzamide + H2O -> benzoate + Ammonium in the cytoplasm. Acylamide aminohydrolase (EC 3.5.1.4), encoded by UUM_RS0110215.

Pentose and glucuronate interconversions
- L-arabinitol + NADP+ <-> L-arabinose + H+ + NADPH in the cytoplasm. L-arabinitol:NADP oxidoreductase (EC 1.1.1.21), encoded by UUM_RS0109345 or UUM_RS0116715.
- L-Ribulose 5-phosphate <-> L-Xylulose 5-phosphate in the cytoplasm. L-ribulose-5-phosphate 3-epimerase, encoded by 1162287.3.2041_38.peg.

Oxidative phosphorylation
- 4 H+ [cytoplasm] + 0.5 O2 [cytoplasm] + Ubiquinol-8 [cytoplasm] -> H2O [cytoplasm] + 4 H+ [extracellular] + Ubiquinone-8 [cytoplasm]. Cytochrome Cbb3 oxidase (Ubiquinol) (EC 1.10.3.10), encoded by 1162287.3.1547_6.peg or 1162287.3.2215_6.peg or 1162287.3.2612_6.peg or 1162287.3.2888_8.peg or 1162287.3.2889_5.peg or 1162287.3.3752_7.peg.
- H2O + Diphosphate -> H+ + 2 phosphate in the cytoplasm. Inorganic Diphosphatase (EC 3.6.1.1), encoded by UUM_RS0123895.

Others
- NG,NG-Dimethyl-L-arginine + H2O <-> L-citrulline + Dimethylamine in the cytoplasm. NG,NG-Dimethyl-L-arginine dimethylamidohydrolase (EC 3.5.3.18), encoded by UUM_RS0104200.
- H2O + Peptide-L-methionine + Oxidized thioredoxin <-> Peptide-L-methionine (R)-S-oxide + Reduced thioredoxin in the cytoplasm. Peptide-methionine thioredoxin-disulfide S-oxidoreductase, encoded by UUM_RS0109205.

Nucleotide sugar metabolism
- dTTP + D-Glucose 1-phosphate + H+ -> dTDP-glucose(2-) + Diphosphate in the cytoplasm. Glucose-1-Phosphate Thymidylyltransferase (EC 2.7.7.24), encoded by UUM_RS0102710.
- dTDP-glucose(2-) -> dTDP-4-dehydro-6-deoxy-alpha-D-glucose(2-) + H2O in the cytoplasm. DTDPglucose 4, 6-Dehydratase (EC 4.2.1.46), encoded by UUM_RS0104505.

tRNA Charging
- L-Glutamyl-tRNA(Glu) + H+ + NADPH -> L-Glutamate 1-semialdehyde + NADP+ + tRNA (Glu) in the cytoplasm. glutamyl-tRNA reductase (EC 1.2.1.70), encoded by UUM_RS0103310.
- ATP + L-glutamate + tRNA (Glu) -> AMP + L-Glutamyl-tRNA(Glu) + Diphosphate in the cytoplasm. Glutamyl-tRNA synthetase (EC 6.1.1.17), encoded by UUM_RS0113525.

Tetrahydrobiopterin metabolism
- GTP + H2O -> 7,8-dihydroneopterin 3-triphosphate(4-) + Formate + H+ in the cytoplasm. GTP Cyclohydrolase I (EC 3.5.4.16), encoded by 1162287.3.4765_1.peg.
- 4a-hydroxytetrahydrobiopterin -> 6,7-dihydrobiopterin + H2O in the cytoplasm. Tetrahydrobiopterin-4A-Carbinolamine Dehydratase, encoded by UUM_RS0124835.

Ascorbate and aldarate metabolism
- L-ascorbate + H+ <-> L-xylo-Hexulonolactone in the cytoplasm. L-gulono-1,4-lactone oxidase (EC 1.1.3.8), encoded by UUM_RS0120055.
- L-gulono-1,4-lactone + O2 -> Hydrogen peroxide + L-xylo-Hexulonolactone in the cytoplasm. L-gulono-1,4-lactone oxidase (EC 1.1.3.8), encoded by UUM_RS0120055.

Miscellaneous
- CO2 + H2O <-> H+ + Bicarbonate in the cytoplasm. Carboxylic Acid Dissociation (EC 4.2.1.1), encoded by UUM_RS0102645 or UUM_RS0108615 or UUM_RS0111460 or UUM_RS0114045.

Selenoamino acid metabolism
- H2O + selenomethionine <-> 2-Oxobutanoate + Methaneselenol + Ammonium in the cytoplasm. Cystathionine Gamma-Lyase (EC 4.4.1.1), encoded by 1162287.3.2709.peg or 1162287.3.4159.peg.

Biosynthesis of siderophore group nonribosomal peptides
- H2O + Isochorismate -> 2,3-Dihydro-2,3-dihydroxybenzoate + Pyruvate in the cytoplasm. isochorismatase (EC 3.3.2.1), encoded by UUM_RS0112885.

Squalene and cholesterol synthesis
- Isopentenyl diphosphate <-> Dimethylallyl diphosphate in the cytoplasm. Isopentenyl-Diphosphate D-Isomerase (EC 5.3.3.2), encoded by UUM_RS0113825.

Benzoate degradation
- 5-Oxo-4,5-dihydrofuran-2-acetate + H2O -> 3-Oxoadipate + H+ in the cytoplasm. 3-oxoadipate enol-lactone hydrolase (EC 3.1.1.24), encoded by UUM_RS0104005 or UUM_RS0103995 or UUM_RS0122955.
- 2-Carboxy-2,5-dihydro-5-oxofuran-2-acetate <-> 3-Carboxy-cis,cis-muconate + H+ in the cytoplasm. 2-Carboxy-2,5-dihydro-5-oxofuran-2-acetate lyase (decyclizing) (EC 5.5.1.2), encoded by UUM_RS0119110.

Lipopolysaccharide biosynthesis
- dTDP-4-dehydro-6-deoxy-L-mannose(2-) + H+ + NADPH <-> dTDP-L-rhamnose + NADP+ in the cytoplasm. dTDP-4-dehydrorhamnose reductase, reversible (EC 1.1.1.133), encoded by UUM_RS0121960.